KBase model GCF_000737535.1: Cysteine and methionine metabolism
Organism: Synechococcus sp. KORDI-100
19 reactions and 17 genes.
The model file names no subsystems; reactions are grouped by the subsystem or pathway that their identifiers have in BiGG, VMH, KEGG or MetaCyc, so a group may be only a fragment of its pathway.

- Acetyl-CoA + L-Serine => CoA + O-Acetyl-L-serine in the cytosol. acetyl-CoA:L-serine O-acetyltransferase (EC 2.3.1.30), encoded by KR100_RS01520.
- H2S + O-Acetyl-L-serine => Acetate + L-Cysteine in the cytosol. O3-acetyl-L-serine:hydrogen-sulfide 2-amino-2-carboxyethyltransferase (EC 2.5.1.47, 2.5.1.65), encoded by KR100_RS11330 and KR100_RS13365.
- L-Cysteine + O-Acetyl-L-homoserine <=> Acetate + H+ + Cystathionine in the cytosol. O-Acetyl-L-homoserine succinate-lyase (adding cysteine) (EC 2.5.1.48), encoded by KR100_RS11325.
- H2O + L-Cysteine => NH3 + Pyruvate + H+ + H2S in the cytosol. L-Cysteine hydrogen-sulfide-lyase (deaminating; pyruvate-forming) (EC 4.1.99.1, 4.4.1.1, 4.4.1.28), encoded by KR100_RS11320.
- H2S + O-Succinyl-L-homoserine => Succinate + Homocysteine in the cytosol. O4-succinyl-L-homoserine:hydrogen sulfide S-(3-amino-3-carboxypropyl)transferase (EC 2.5.1.-, 2.5.1.48), encoded by KR100_RS06305.
- H2O + O-Succinyl-L-homoserine <=> NH3 + Succinate + H+ + 2-Oxobutyrate in the cytosol. O-Succinyl-L-homoserine succinate-lyase (deaminating; 2-oxobutanoate-forming) (EC 2.5.1.48, 4.3.1.-), encoded by KR100_RS11325.
- Homocysteine + 5-Methyltetrahydrofolate <=> L-Methionine + Tetrahydrofolate in the cytosol. 5-Methyltetrahydrofolate:L-homocysteine S-methyltransferase (EC 2.1.1.13), encoded by KR100_RS08100.
- H2O + ATP + L-Methionine => Phosphate + PPi + S-Adenosyl-L-methionine + H+ in the cytosol. ATP:L-methionine S-adenosyltransferase (EC 2.5.1.6), encoded by KR100_RS03635.
- S-Adenosyl-L-methionine + H+ => CO2 + S-Adenosylmethioninamine in the cytosol. S-adenosyl-L-methionine carboxy-lyase [(5-deoxy-5-adenosyl)(3-aminopropyl)methylsulfonium-forming] (EC 4.1.1.50), encoded by KR100_RS03310.
- Putrescine + S-Adenosylmethioninamine => H+ + 5-Methylthioadenosine + Spermidine in the cytosol. S-Adenosylmethioninamine:putrescine 3-aminopropyltransferase (EC 2.5.1.16), encoded by KR100_RS00315.
- H2O + 5-Methylthioadenosine <=> Adenine + 5-Methylthio-D-ribose in the cytosol. Methylthioadenosine methylthioribohydrolase (EC 3.2.2.16, 3.2.2.9), encoded by KR100_RS02030.
- Phosphate + 5-Methylthioadenosine <=> Adenine + methylthioribose-1-phosphate in the cytosol. S-methyl-5'-thioadenosine:phosphate S-methyl-5-thio-alpha-D-ribosyl-transferase (EC 2.4.2.28), encoded by KR100_RS08265.
- H2O + S-Adenosyl-homocysteine <=> Adenine + S-Ribosylhomocysteine in the cytosol. S-Adenosyl-L-homocysteine homocysteinylribohydrolase (EC 3.2.2.9), encoded by KR100_RS02030.
- H2O + L-Methionine + trdox <=> L-Methionine S-oxide + trdrd in the cytosol. L-methionine:oxidized-thioredoxin S-oxidoreductase (EC 1.8.4.13, 1.8.4.14), encoded by KR100_RS07525 and KR100_RS11995.
- H2S2O3 + O-Acetyl-L-homoserine + trdrd => Acetate + H+ + Sulfite + Homocysteine + trdox in the cytosol. O-acetyl-L-homoserine acetate-lyase (L-homocysteine forming), encoded by KR100_RS06305.
- H2O + S-Adenosyl-homocysteine <=> Homocysteine + Adenosine in the cytosol. S-Adenosyl-L-homocysteine hydrolase (EC 3.3.1.1), encoded by KR100_RS01635.
- H2S + O-Acetyl-L-homoserine => Acetate + Homocysteine in the cytosol. O-acetyl-L-homoserine:hydrogen sulfide S-(3-amino-3-carboxypropyl)transferase (EC 2.5.1.49, 4.2.99.10), encoded by KR100_RS06305.
- O2 + 1,2-dihydroxy-3-keto-5-methylthiopentene => Formate + 2 H+ + 4-methylthio 2-oxobutyrate in the cytosol. 1,2-dihydroxy-5-(methylthio)pent-1-en-3-one:oxygen oxidoreductase (formate-forming) (EC 1.13.11.54), encoded by KR100_RS11495.
- Succinyl-CoA + L-Homoserine => CoA + O-Succinyl-L-homoserine in the cytosol. Succinyl-CoA:L-homoserine O-succinyltransferase (EC 2.3.1.46), encoded by KR100_RS06300.